One subsystem of Model Exported from COBRA Toolbox (emilpaulitz/PCM), a genome-scale metabolic model of an organism or community that the file does not name: 10 reactions and 2 genes.

reaction | equation | compartment | EC | gene rule | PMID
UTP:alpha-D-galactose-1-phosphate uridylyltransferase | Uridine triphosphate + alpha-D-Galactose 1-phosphate + 0.447201 prot_standard -> Diphosphate, Pyrophosphate + UDP-alpha-D-galactose + H+, proton | chloroplast | 2.7.7.10, 2.7.7.64 | - | -
UTP:alpha-D-galactose-1-phosphate uridylyltransferase (reversible) | Diphosphate, Pyrophosphate + UDP-alpha-D-galactose + H+, proton + 0.447201 prot_standard -> Uridine triphosphate + alpha-D-Galactose 1-phosphate | chloroplast | 2.7.7.10, 2.7.7.64 | - | -
UDPG pyrophosphorylase | Uridine triphosphate + H+, proton + Glucose 1-phosphate + 0.0365105 prot_G00713 -> Diphosphate, Pyrophosphate + UDP-Glucose | chloroplast | 2.7.7.9 | ATN13_3G51560 | -
UDPG pyrophosphorylase (reversible) | Diphosphate, Pyrophosphate + UDP-Glucose + 0.0365105 prot_G00713 -> Uridine triphosphate + H+, proton + Glucose 1-phosphate | chloroplast | 2.7.7.9 | ATN13_3G51560 | -
UDP-glucose:alpha-D-galactose-1-phosphate uridylyltransferase (reversible) | UDP-alpha-D-galactose + 2 H+, proton + Glucose 1-phosphate + 0.447201 prot_standard -> UDP-Glucose + alpha-D-Galactose 1-phosphate | chloroplast | 2.7.7.12 | - | -
UDP-glucose:alpha-D-galactose-1-phosphate uridylyltransferase | UDP-Glucose + alpha-D-Galactose 1-phosphate + 0.447201 prot_standard -> UDP-alpha-D-galactose + 2 H+, proton + Glucose 1-phosphate | chloroplast | 2.7.7.12 | - | -
UDPG epimerase (reversible) | UDP-alpha-D-galactose + 0.189036 prot_G00610 -> UDP-Glucose | chloroplast | 5.1.3.2 | ATN13_2G38060 | -
UDPG epimerase | UDP-Glucose + 0.189036 prot_G00610 -> UDP-alpha-D-galactose | chloroplast | 5.1.3.2 | ATN13_2G38060 | -
ATP:alpha-D-galactose 1-phosphotransferase | Adenosine 5-triphosphate + H+, proton + alpha-D-Galactose + 0.447201 prot_standard -> Adenosine 5-diphosphate + alpha-D-Galactose 1-phosphate | chloroplast | 2.7.1.6 | - | -
ATP:alpha-D-galactose 1-phosphotransferase (reversible) | Adenosine 5-diphosphate + alpha-D-Galactose 1-phosphate + 0.447201 prot_standard -> Adenosine 5-triphosphate + H+, proton + alpha-D-Galactose | chloroplast | 2.7.1.6 | - | -

Subsystem: MetaCyc:stachyose degradation